Organism: Homo sapiens

## Pathways
Cardiolipin Biosynthesis CL(18:0/18:0/18:1(11Z)/18:1(9Z)) (SMP28033); Cardiolipin Biosynthesis CL(18:0/18:0/18:1(11Z)/18:2(9Z,12Z)) (SMP28034); Cardiolipin Biosynthesis CL(18:0/18:0/18:1(11Z)/20:4(5Z,8Z,11Z,14Z)) (SMP28035); Cardiolipin Biosynthesis CL(18:0/18:0/18:1(11Z)/22:5(4Z,7Z,10Z,13Z,16Z)) (SMP28036); Cardiolipin Biosynthesis CL(18:0/18:0/18:1(11Z)/22:5(7Z,10Z,13Z,16Z,19Z)) (SMP28037); Cardiolipin Biosynthesis CL(18:0/18:0/18:1(11Z)/22:6(4Z,7Z,10Z,13Z,16Z,19Z)) (SMP28038); Cardiolipin Biosynthesis CL(18:0/18:0/18:1(9Z)/16:0) (SMP28039); Cardiolipin Biosynthesis CL(18:0/18:0/18:1(9Z)/16:1(9Z)) (SMP28040); Cardiolipin Biosynthesis CL(18:0/18:0/18:1(9Z)/18:0) (SMP28041); Cardiolipin Biosynthesis CL(18:0/18:0/18:1(9Z)/18:1(11Z)) (SMP28042); Cardiolipin Biosynthesis CL(18:0/18:0/18:1(9Z)/18:1(9Z)) (SMP28043); Cardiolipin Biosynthesis CL(18:0/18:0/18:1(9Z)/18:2(9Z,12Z)) (SMP28044); Cardiolipin Biosynthesis CL(18:0/18:0/18:1(9Z)/20:4(5Z,8Z,11Z,14Z)) (SMP28045); Cardiolipin Biosynthesis CL(18:0/18:0/18:1(9Z)/22:5(4Z,7Z,10Z,13Z,16Z)) (SMP28046); Cardiolipin Biosynthesis CL(18:0/18:0/18:1(9Z)/22:5(7Z,10Z,13Z,16Z,19Z)) (SMP28047); Cardiolipin Biosynthesis CL(18:0/18:0/18:1(9Z)/22:6(4Z,7Z,10Z,13Z,16Z,19Z)) (SMP28048); Cardiolipin Biosynthesis CL(18:0/18:0/18:2(9Z,12Z)/16:0) (SMP28049); Cardiolipin Biosynthesis CL(18:0/18:0/18:2(9Z,12Z)/16:1(9Z)) (SMP28050); Cardiolipin Biosynthesis CL(18:0/18:0/18:2(9Z,12Z)/18:0) (SMP28051); Cardiolipin Biosynthesis CL(18:0/18:0/18:2(9Z,12Z)/18:1(11Z)) (SMP28052); Cardiolipin Biosynthesis CL(18:0/18:0/18:2(9Z,12Z)/18:1(9Z)) (SMP28053); Cardiolipin Biosynthesis CL(18:0/18:0/18:2(9Z,12Z)/18:2(9Z,12Z)) (SMP28054); Cardiolipin Biosynthesis CL(18:0/18:0/18:2(9Z,12Z)/20:4(5Z,8Z,11Z,14Z)) (SMP28055); Cardiolipin Biosynthesis CL(18:0/18:0/18:2(9Z,12Z)/22:5(4Z,7Z,10Z,13Z,16Z)) (SMP28056); Cardiolipin Biosynthesis CL(18:0/18:0/18:2(9Z,12Z)/22:5(7Z,10Z,13Z,16Z,19Z)) (SMP28057); Cardiolipin Biosynthesis CL(18:0/18:0/18:2(9Z,12Z)/22:6(4Z,7Z,10Z,13Z,16Z,19Z)) (SMP28058); Cardiolipin Biosynthesis CL(18:0/18:0/20:4(5Z,8Z,11Z,14Z)/16:0) (SMP28059); Cardiolipin Biosynthesis CL(18:0/18:0/20:4(5Z,8Z,11Z,14Z)/16:1(9Z)) (SMP28060); Cardiolipin Biosynthesis CL(18:0/18:0/20:4(5Z,8Z,11Z,14Z)/18:0) (SMP28061); Cardiolipin Biosynthesis CL(18:0/18:0/20:4(5Z,8Z,11Z,14Z)/18:1(11Z)) (SMP28062); Cardiolipin Biosynthesis CL(18:0/18:0/20:4(5Z,8Z,11Z,14Z)/18:1(9Z)) (SMP28063); Cardiolipin Biosynthesis CL(18:0/18:0/20:4(5Z,8Z,11Z,14Z)/18:2(9Z,12Z)) (SMP28064); Cardiolipin Biosynthesis CL(18:0/18:0/20:4(5Z,8Z,11Z,14Z)/20:4(5Z,8Z,11Z,14Z)) (SMP28065); Cardiolipin Biosynthesis CL(18:0/18:0/20:4(5Z,8Z,11Z,14Z)/22:5(4Z,7Z,10Z,13Z,16Z)) (SMP28066); Cardiolipin Biosynthesis CL(18:0/18:0/20:4(5Z,8Z,11Z,14Z)/22:5(7Z,10Z,13Z,16Z,19Z)) (SMP28067); Cardiolipin Biosynthesis CL(18:0/18:0/20:4(5Z,8Z,11Z,14Z)/22:6(4Z,7Z,10Z,13Z,16Z,19Z)) (SMP28068); Cardiolipin Biosynthesis CL(18:0/18:0/22:5(4Z,7Z,10Z,13Z,16Z)/16:0) (SMP28069); Cardiolipin Biosynthesis CL(18:0/18:0/22:5(4Z,7Z,10Z,13Z,16Z)/16:1(9Z)) (SMP28070); Cardiolipin Biosynthesis CL(18:0/18:0/22:5(4Z,7Z,10Z,13Z,16Z)/18:0) (SMP28071); Cardiolipin Biosynthesis CL(18:0/18:0/22:5(4Z,7Z,10Z,13Z,16Z)/18:1(11Z)) (SMP28072); Cardiolipin Biosynthesis CL(18:0/18:0/22:5(4Z,7Z,10Z,13Z,16Z)/18:1(9Z)) (SMP28073); Cardiolipin Biosynthesis CL(18:0/18:0/22:5(4Z,7Z,10Z,13Z,16Z)/18:2(9Z,12Z)) (SMP28074); Cardiolipin Biosynthesis CL(18:0/18:0/22:5(4Z,7Z,10Z,13Z,16Z)/20:4(5Z,8Z,11Z,14Z)) (SMP28075); Cardiolipin Biosynthesis CL(18:0/18:0/22:5(4Z,7Z,10Z,13Z,16Z)/22:5(4Z,7Z,10Z,13Z,16Z)) (SMP28076); Cardiolipin Biosynthesis CL(18:0/18:0/22:5(4Z,7Z,10Z,13Z,16Z)/22:5(7Z,10Z,13Z,16Z,19Z)) (SMP28077); Cardiolipin Biosynthesis CL(18:0/18:0/22:5(4Z,7Z,10Z,13Z,16Z)/22:6(4Z,7Z,10Z,13Z,16Z,19Z)) (SMP28078); Cardiolipin Biosynthesis CL(18:0/18:0/22:5(7Z,10Z,13Z,16Z,19Z)/16:0) (SMP28079); Cardiolipin Biosynthesis CL(18:0/18:0/22:5(7Z,10Z,13Z,16Z,19Z)/16:1(9Z)) (SMP28080); Cardiolipin Biosynthesis CL(18:0/18:0/22:5(7Z,10Z,13Z,16Z,19Z)/18:0) (SMP28081); Cardiolipin Biosynthesis CL(18:0/18:0/22:5(7Z,10Z,13Z,16Z,19Z)/18:1(11Z)) (SMP28082); Cardiolipin Biosynthesis CL(18:0/18:0/22:5(7Z,10Z,13Z,16Z,19Z)/18:1(9Z)) (SMP28083); Cardiolipin Biosynthesis CL(18:0/18:0/22:5(7Z,10Z,13Z,16Z,19Z)/18:2(9Z,12Z)) (SMP28084); Cardiolipin Biosynthesis CL(18:0/18:0/22:5(7Z,10Z,13Z,16Z,19Z)/20:4(5Z,8Z,11Z,14Z)) (SMP28085); Cardiolipin Biosynthesis CL(18:0/18:0/22:5(7Z,10Z,13Z,16Z,19Z)/22:5(4Z,7Z,10Z,13Z,16Z)) (SMP28086); Cardiolipin Biosynthesis CL(18:0/18:0/22:5(7Z,10Z,13Z,16Z,19Z)/22:5(7Z,10Z,13Z,16Z,19Z)) (SMP28087); Cardiolipin Biosynthesis CL(18:0/18:0/22:5(7Z,10Z,13Z,16Z,19Z)/22:6(4Z,7Z,10Z,13Z,16Z,19Z)) (SMP28088); Cardiolipin Biosynthesis CL(18:0/18:0/22:6(4Z,7Z,10Z,13Z,16Z,19Z)/16:0) (SMP28089); Cardiolipin Biosynthesis CL(18:0/18:0/22:6(4Z,7Z,10Z,13Z,16Z,19Z)/16:1(9Z)) (SMP28090); Cardiolipin Biosynthesis CL(18:0/18:0/22:6(4Z,7Z,10Z,13Z,16Z,19Z)/18:0) (SMP28091); Cardiolipin Biosynthesis CL(18:0/18:0/22:6(4Z,7Z,10Z,13Z,16Z,19Z)/18:1(11Z)) (SMP28092); Cardiolipin Biosynthesis CL(18:0/18:0/22:6(4Z,7Z,10Z,13Z,16Z,19Z)/18:1(9Z)) (SMP28093); Cardiolipin Biosynthesis CL(18:0/18:0/22:6(4Z,7Z,10Z,13Z,16Z,19Z)/18:2(9Z,12Z)) (SMP28094); Cardiolipin Biosynthesis CL(18:0/18:0/22:6(4Z,7Z,10Z,13Z,16Z,19Z)/20:4(5Z,8Z,11Z,14Z)) (SMP28095); Cardiolipin Biosynthesis CL(18:0/18:0/22:6(4Z,7Z,10Z,13Z,16Z,19Z)/22:5(4Z,7Z,10Z,13Z,16Z)) (SMP28096); Cardiolipin Biosynthesis CL(18:0/18:0/22:6(4Z,7Z,10Z,13Z,16Z,19Z)/22:5(7Z,10Z,13Z,16Z,19Z)) (SMP28097); Cardiolipin Biosynthesis CL(18:0/18:0/22:6(4Z,7Z,10Z,13Z,16Z,19Z)/22:6(4Z,7Z,10Z,13Z,16Z,19Z)) (SMP28098); Cardiolipin Biosynthesis CL(18:0/18:1(11Z)/16:1(9Z)/16:1(9Z)) (SMP28099); Cardiolipin Biosynthesis CL(18:0/18:1(11Z)/16:1(9Z)/18:0) (SMP28100); Cardiolipin Biosynthesis CL(18:0/18:1(11Z)/16:1(9Z)/18:1(11Z)) (SMP28101); Cardiolipin Biosynthesis CL(18:0/18:1(11Z)/16:1(9Z)/18:1(9Z)) (SMP28102); Cardiolipin Biosynthesis CL(18:0/18:1(11Z)/18:0/18:1(11Z)) (SMP28103); Cardiolipin Biosynthesis CL(18:0/18:1(11Z)/18:0/18:1(9Z)) (SMP28104); Cardiolipin Biosynthesis CL(18:0/18:1(11Z)/18:0/18:2(9Z,12Z)) (SMP28105); Cardiolipin Biosynthesis CL(18:0/18:1(11Z)/18:0/20:4(5Z,8Z,11Z,14Z)) (SMP28106); Cardiolipin Biosynthesis CL(18:0/18:1(11Z)/18:0/22:5(4Z,7Z,10Z,13Z,16Z)) (SMP28107); Cardiolipin Biosynthesis CL(18:0/18:1(11Z)/18:0/22:5(7Z,10Z,13Z,16Z,19Z)) (SMP28108); Cardiolipin Biosynthesis CL(18:0/18:1(11Z)/18:0/22:6(4Z,7Z,10Z,13Z,16Z,19Z)) (SMP28109); Cardiolipin Biosynthesis CL(18:0/18:1(11Z)/18:1(11Z)/16:0) (SMP28110); Cardiolipin Biosynthesis CL(18:0/18:1(11Z)/18:1(11Z)/16:1(9Z)) (SMP28111); Cardiolipin Biosynthesis CL(18:0/18:1(11Z)/18:1(11Z)/18:0) (SMP28112); Cardiolipin Biosynthesis CL(18:0/18:1(11Z)/18:1(11Z)/18:1(11Z)) (SMP28113); Cardiolipin Biosynthesis CL(18:0/18:1(11Z)/18:1(11Z)/18:1(9Z)) (SMP28114); Cardiolipin Biosynthesis CL(18:0/18:1(11Z)/18:1(11Z)/18:2(9Z,12Z)) (SMP28115); Cardiolipin Biosynthesis CL(18:0/18:1(11Z)/18:1(11Z)/20:4(5Z,8Z,11Z,14Z)) (SMP28116); Cardiolipin Biosynthesis CL(18:0/18:1(11Z)/18:1(11Z)/22:5(4Z,7Z,10Z,13Z,16Z)) (SMP28117); Cardiolipin Biosynthesis CL(18:0/18:1(11Z)/18:1(11Z)/22:5(7Z,10Z,13Z,16Z,19Z)) (SMP28118); Cardiolipin Biosynthesis CL(18:0/18:1(11Z)/18:1(11Z)/22:6(4Z,7Z,10Z,13Z,16Z,19Z)) (SMP28119); Cardiolipin Biosynthesis CL(18:0/18:1(11Z)/18:1(9Z)/16:0) (SMP28120); Cardiolipin Biosynthesis CL(18:0/18:1(11Z)/18:1(9Z)/16:1(9Z)) (SMP28121); Cardiolipin Biosynthesis CL(18:0/18:1(11Z)/18:1(9Z)/18:0) (SMP28122); Cardiolipin Biosynthesis CL(18:0/18:1(11Z)/18:1(9Z)/18:1(11Z)) (SMP28123); Cardiolipin Biosynthesis CL(18:0/18:1(11Z)/18:1(9Z)/18:1(9Z)) (SMP28124); Cardiolipin Biosynthesis CL(18:0/18:1(11Z)/18:1(9Z)/18:2(9Z,12Z)) (SMP28125); Cardiolipin Biosynthesis CL(18:0/18:1(11Z)/18:1(9Z)/20:4(5Z,8Z,11Z,14Z)) (SMP28126); Cardiolipin Biosynthesis CL(18:0/18:1(11Z)/18:1(9Z)/22:5(4Z,7Z,10Z,13Z,16Z)) (SMP28127); Cardiolipin Biosynthesis CL(18:0/18:1(11Z)/18:1(9Z)/22:5(7Z,10Z,13Z,16Z,19Z)) (SMP28128); Cardiolipin Biosynthesis CL(18:0/18:1(11Z)/18:1(9Z)/22:6(4Z,7Z,10Z,13Z,16Z,19Z)) (SMP28129); Cardiolipin Biosynthesis CL(18:0/18:1(11Z)/18:2(9Z,12Z)/18:0) (SMP28130); Cardiolipin Biosynthesis CL(18:0/18:1(11Z)/18:2(9Z,12Z)/18:1(11Z)) (SMP28131); Cardiolipin Biosynthesis CL(18:0/18:1(11Z)/18:2(9Z,12Z)/18:1(9Z)) (SMP28132); Cardiolipin Biosynthesis CL(18:0/18:1(11Z)/18:2(9Z,12Z)/18:2(9Z,12Z)) (SMP28133); Cardiolipin Biosynthesis CL(18:0/18:1(11Z)/20:4(5Z,8Z,11Z,14Z)/18:0) (SMP28134); Cardiolipin Biosynthesis CL(18:0/18:1(11Z)/20:4(5Z,8Z,11Z,14Z)/18:1(11Z)) (SMP28135); Cardiolipin Biosynthesis CL(18:0/18:1(11Z)/20:4(5Z,8Z,11Z,14Z)/18:1(9Z)) (SMP28136); Cardiolipin Biosynthesis CL(18:0/18:1(11Z)/20:4(5Z,8Z,11Z,14Z)/20:4(5Z,8Z,11Z,14Z)) (SMP28137); Cardiolipin Biosynthesis CL(18:0/18:1(11Z)/22:5(4Z,7Z,10Z,13Z,16Z)/18:0) (SMP28138); Cardiolipin Biosynthesis CL(18:0/18:1(11Z)/22:5(4Z,7Z,10Z,13Z,16Z)/18:1(11Z)) (SMP28139); Cardiolipin Biosynthesis CL(18:0/18:1(11Z)/22:5(4Z,7Z,10Z,13Z,16Z)/18:1(9Z)) (SMP28140); Cardiolipin Biosynthesis CL(18:0/18:1(11Z)/22:5(4Z,7Z,10Z,13Z,16Z)/22:5(4Z,7Z,10Z,13Z,16Z)) (SMP28141); Cardiolipin Biosynthesis CL(18:0/18:1(11Z)/22:5(4Z,7Z,10Z,13Z,16Z)/22:5(7Z,10Z,13Z,16Z,19Z)) (SMP28142); Cardiolipin Biosynthesis CL(18:0/18:1(11Z)/22:5(7Z,10Z,13Z,16Z,19Z)/18:0) (SMP28143); Cardiolipin Biosynthesis CL(18:0/18:1(11Z)/22:5(7Z,10Z,13Z,16Z,19Z)/18:1(11Z)) (SMP28144); Cardiolipin Biosynthesis CL(18:0/18:1(11Z)/22:5(7Z,10Z,13Z,16Z,19Z)/18:1(9Z)) (SMP28145); Cardiolipin Biosynthesis CL(18:0/18:1(11Z)/22:5(7Z,10Z,13Z,16Z,19Z)/22:5(4Z,7Z,10Z,13Z,16Z)) (SMP28146); Cardiolipin Biosynthesis CL(18:0/18:1(11Z)/22:5(7Z,10Z,13Z,16Z,19Z)/22:5(7Z,10Z,13Z,16Z,19Z)) (SMP28147); Cardiolipin Biosynthesis CL(18:0/18:1(11Z)/22:6(4Z,7Z,10Z,13Z,16Z,19Z)/18:0) (SMP28148); Cardiolipin Biosynthesis CL(18:0/18:1(11Z)/22:6(4Z,7Z,10Z,13Z,16Z,19Z)/18:1(11Z)) (SMP28149); Cardiolipin Biosynthesis CL(18:0/18:1(11Z)/22:6(4Z,7Z,10Z,13Z,16Z,19Z)/18:1(9Z)) (SMP28150); Cardiolipin Biosynthesis CL(18:0/18:1(11Z)/22:6(4Z,7Z,10Z,13Z,16Z,19Z)/22:6(4Z,7Z,10Z,13Z,16Z,19Z)) (SMP28151); Cardiolipin Biosynthesis CL(18:0/18:1(9Z)/16:1(9Z)/16:1(9Z)) (SMP28152); Cardiolipin Biosynthesis CL(18:0/18:1(9Z)/16:1(9Z)/18:0) (SMP28153); Cardiolipin Biosynthesis CL(18:0/18:1(9Z)/16:1(9Z)/18:1(11Z)) (SMP28154); Cardiolipin Biosynthesis CL(18:0/18:1(9Z)/16:1(9Z)/18:1(9Z)) (SMP28155); Cardiolipin Biosynthesis CL(18:0/18:1(9Z)/18:0/18:1(9Z)) (SMP28156); Cardiolipin Biosynthesis CL(18:0/18:1(9Z)/18:0/18:2(9Z,12Z)) (SMP28157); Cardiolipin Biosynthesis CL(18:0/18:1(9Z)/18:0/20:4(5Z,8Z,11Z,14Z)) (SMP28158); Cardiolipin Biosynthesis CL(18:0/18:1(9Z)/18:0/22:5(4Z,7Z,10Z,13Z,16Z)) (SMP28159); Cardiolipin Biosynthesis CL(18:0/18:1(9Z)/18:0/22:5(7Z,10Z,13Z,16Z,19Z)) (SMP28160); Cardiolipin Biosynthesis CL(18:0/18:1(9Z)/18:0/22:6(4Z,7Z,10Z,13Z,16Z,19Z)) (SMP28161); Cardiolipin Biosynthesis CL(18:0/18:1(9Z)/18:1(11Z)/16:0) (SMP28162); Cardiolipin Biosynthesis CL(18:0/18:1(9Z)/18:1(11Z)/16:1(9Z)) (SMP28163); Cardiolipin Biosynthesis CL(18:0/18:1(9Z)/18:1(11Z)/18:0) (SMP28164); Cardiolipin Biosynthesis CL(18:0/18:1(9Z)/18:1(11Z)/18:1(11Z)) (SMP28165); Cardiolipin Biosynthesis CL(18:0/18:1(9Z)/18:1(11Z)/18:1(9Z)) (SMP28166); Cardiolipin Biosynthesis CL(18:0/18:1(9Z)/18:1(11Z)/18:2(9Z,12Z)) (SMP28167); Cardiolipin Biosynthesis CL(18:0/18:1(9Z)/18:1(11Z)/20:4(5Z,8Z,11Z,14Z)) (SMP28168); Cardiolipin Biosynthesis CL(18:0/18:1(9Z)/18:1(11Z)/22:5(4Z,7Z,10Z,13Z,16Z)) (SMP28169); Cardiolipin Biosynthesis CL(18:0/18:1(9Z)/18:1(11Z)/22:5(7Z,10Z,13Z,16Z,19Z)) (SMP28170); Cardiolipin Biosynthesis CL(18:0/18:1(9Z)/18:1(11Z)/22:6(4Z,7Z,10Z,13Z,16Z,19Z)) (SMP28171); Cardiolipin Biosynthesis CL(18:0/18:1(9Z)/18:1(9Z)/16:0) (SMP28172); Cardiolipin Biosynthesis CL(18:0/18:1(9Z)/18:1(9Z)/16:1(9Z)) (SMP28173); Cardiolipin Biosynthesis CL(18:0/18:1(9Z)/18:1(9Z)/18:0) (SMP28174); Cardiolipin Biosynthesis CL(18:0/18:1(9Z)/18:1(9Z)/18:1(11Z)) (SMP28175); Cardiolipin Biosynthesis CL(18:0/18:1(9Z)/18:1(9Z)/18:1(9Z)) (SMP28176); Cardiolipin Biosynthesis CL(18:0/18:1(9Z)/18:1(9Z)/18:2(9Z,12Z)) (SMP28177); Cardiolipin Biosynthesis CL(18:0/18:1(9Z)/18:1(9Z)/20:4(5Z,8Z,11Z,14Z)) (SMP28178); Cardiolipin Biosynthesis CL(18:0/18:1(9Z)/18:1(9Z)/22:5(4Z,7Z,10Z,13Z,16Z)) (SMP28179); Cardiolipin Biosynthesis CL(18:0/18:1(9Z)/18:1(9Z)/22:5(7Z,10Z,13Z,16Z,19Z)) (SMP28180); Cardiolipin Biosynthesis CL(18:0/18:1(9Z)/18:1(9Z)/22:6(4Z,7Z,10Z,13Z,16Z,19Z)) (SMP28181); Cardiolipin Biosynthesis CL(18:0/18:1(9Z)/18:2(9Z,12Z)/18:0) (SMP28182); Cardiolipin Biosynthesis CL(18:0/18:1(9Z)/18:2(9Z,12Z)/18:1(11Z)) (SMP28183); Cardiolipin Biosynthesis CL(18:0/18:1(9Z)/18:2(9Z,12Z)/18:1(9Z)) (SMP28184); Cardiolipin Biosynthesis CL(18:0/18:1(9Z)/18:2(9Z,12Z)/18:2(9Z,12Z)) (SMP28185); Cardiolipin Biosynthesis CL(18:0/18:1(9Z)/20:4(5Z,8Z,11Z,14Z)/18:0) (SMP28186); Cardiolipin Biosynthesis CL(18:0/18:1(9Z)/20:4(5Z,8Z,11Z,14Z)/18:1(11Z)) (SMP28187); Cardiolipin Biosynthesis CL(18:0/18:1(9Z)/20:4(5Z,8Z,11Z,14Z)/18:1(9Z)) (SMP28188); Cardiolipin Biosynthesis CL(18:0/18:1(9Z)/20:4(5Z,8Z,11Z,14Z)/20:4(5Z,8Z,11Z,14Z)) (SMP28189); Cardiolipin Biosynthesis CL(18:0/18:1(9Z)/22:5(4Z,7Z,10Z,13Z,16Z)/18:0) (SMP28190); Cardiolipin Biosynthesis CL(18:0/18:1(9Z)/22:5(4Z,7Z,10Z,13Z,16Z)/18:1(11Z)) (SMP28191); Cardiolipin Biosynthesis CL(18:0/18:1(9Z)/22:5(4Z,7Z,10Z,13Z,16Z)/18:1(9Z)) (SMP28192); Cardiolipin Biosynthesis CL(18:0/18:1(9Z)/22:5(4Z,7Z,10Z,13Z,16Z)/22:5(4Z,7Z,10Z,13Z,16Z)) (SMP28193); Cardiolipin Biosynthesis CL(18:0/18:1(9Z)/22:5(4Z,7Z,10Z,13Z,16Z)/22:5(7Z,10Z,13Z,16Z,19Z)) (SMP28194); Cardiolipin Biosynthesis CL(18:0/18:1(9Z)/22:5(7Z,10Z,13Z,16Z,19Z)/18:0) (SMP28195); Cardiolipin Biosynthesis CL(18:0/18:1(9Z)/22:5(7Z,10Z,13Z,16Z,19Z)/18:1(11Z)) (SMP28196); Cardiolipin Biosynthesis CL(18:0/18:1(9Z)/22:5(7Z,10Z,13Z,16Z,19Z)/18:1(9Z)) (SMP28197); Cardiolipin Biosynthesis CL(18:0/18:1(9Z)/22:5(7Z,10Z,13Z,16Z,19Z)/22:5(4Z,7Z,10Z,13Z,16Z)) (SMP28198); Cardiolipin Biosynthesis CL(18:0/18:1(9Z)/22:5(7Z,10Z,13Z,16Z,19Z)/22:5(7Z,10Z,13Z,16Z,19Z)) (SMP28199); Cardiolipin Biosynthesis CL(18:0/18:1(9Z)/22:6(4Z,7Z,10Z,13Z,16Z,19Z)/18:0) (SMP28200); Cardiolipin Biosynthesis CL(18:0/18:1(9Z)/22:6(4Z,7Z,10Z,13Z,16Z,19Z)/18:1(11Z)) (SMP28201); Cardiolipin Biosynthesis CL(18:0/18:1(9Z)/22:6(4Z,7Z,10Z,13Z,16Z,19Z)/18:1(9Z)) (SMP28202); Cardiolipin Biosynthesis CL(18:0/18:1(9Z)/22:6(4Z,7Z,10Z,13Z,16Z,19Z)/22:6(4Z,7Z,10Z,13Z,16Z,19Z)) (SMP28203); Cardiolipin Biosynthesis CL(18:0/18:2(9Z,12Z)/16:1(9Z)/16:1(9Z)) (SMP28204); Cardiolipin Biosynthesis CL(18:0/18:2(9Z,12Z)/16:1(9Z)/18:0) (SMP28205); Cardiolipin Biosynthesis CL(18:0/18:2(9Z,12Z)/16:1(9Z)/18:2(9Z,12Z)) (SMP28206); Cardiolipin Biosynthesis CL(18:0/18:2(9Z,12Z)/18:0/18:2(9Z,12Z)) (SMP28207); Cardiolipin Biosynthesis CL(18:0/18:2(9Z,12Z)/18:0/20:4(5Z,8Z,11Z,14Z)) (SMP28208); Cardiolipin Biosynthesis CL(18:0/18:2(9Z,12Z)/18:0/22:5(4Z,7Z,10Z,13Z,16Z)) (SMP28209); Cardiolipin Biosynthesis CL(18:0/18:2(9Z,12Z)/18:0/22:5(7Z,10Z,13Z,16Z,19Z)) (SMP28210); Cardiolipin Biosynthesis CL(18:0/18:2(9Z,12Z)/18:0/22:6(4Z,7Z,10Z,13Z,16Z,19Z)) (SMP28211); Cardiolipin Biosynthesis CL(18:0/18:2(9Z,12Z)/18:1(11Z)/18:0) (SMP28212); Cardiolipin Biosynthesis CL(18:0/18:2(9Z,12Z)/18:1(11Z)/18:1(11Z)) (SMP28213); Cardiolipin Biosynthesis CL(18:0/18:2(9Z,12Z)/18:1(11Z)/18:1(9Z)) (SMP28214); Cardiolipin Biosynthesis CL(18:0/18:2(9Z,12Z)/18:1(11Z)/18:2(9Z,12Z)) (SMP28215); Cardiolipin Biosynthesis CL(18:0/18:2(9Z,12Z)/18:1(9Z)/18:0) (SMP28216); Cardiolipin Biosynthesis CL(18:0/18:2(9Z,12Z)/18:1(9Z)/18:1(11Z)) (SMP28217); Cardiolipin Biosynthesis CL(18:0/18:2(9Z,12Z)/18:1(9Z)/18:1(9Z)) (SMP28218); Cardiolipin Biosynthesis CL(18:0/18:2(9Z,12Z)/18:1(9Z)/18:2(9Z,12Z)) (SMP28219); Cardiolipin Biosynthesis CL(18:0/18:2(9Z,12Z)/18:2(9Z,12Z)/16:0) (SMP28220); Cardiolipin Biosynthesis CL(18:0/18:2(9Z,12Z)/18:2(9Z,12Z)/16:1(9Z)) (SMP28221); Cardiolipin Biosynthesis CL(18:0/18:2(9Z,12Z)/18:2(9Z,12Z)/18:0) (SMP28222); Cardiolipin Biosynthesis CL(18:0/18:2(9Z,12Z)/18:2(9Z,12Z)/18:1(11Z)) (SMP28223); Cardiolipin Biosynthesis CL(18:0/18:2(9Z,12Z)/18:2(9Z,12Z)/18:1(9Z)) (SMP28224); Cardiolipin Biosynthesis CL(18:0/18:2(9Z,12Z)/18:2(9Z,12Z)/18:2(9Z,12Z)) (SMP28225); Cardiolipin Biosynthesis CL(18:0/18:2(9Z,12Z)/18:2(9Z,12Z)/20:4(5Z,8Z,11Z,14Z)) (SMP28226); Cardiolipin Biosynthesis CL(18:0/18:2(9Z,12Z)/18:2(9Z,12Z)/22:5(4Z,7Z,10Z,13Z,16Z)) (SMP28227); Cardiolipin Biosynthesis CL(18:0/18:2(9Z,12Z)/18:2(9Z,12Z)/22:5(7Z,10Z,13Z,16Z,19Z)) (SMP28228); Cardiolipin Biosynthesis CL(18:0/18:2(9Z,12Z)/18:2(9Z,12Z)/22:6(4Z,7Z,10Z,13Z,16Z,19Z)) (SMP28229); Cardiolipin Biosynthesis CL(18:0/18:2(9Z,12Z)/20:4(5Z,8Z,11Z,14Z)/18:0) (SMP28230); Cardiolipin Biosynthesis CL(18:0/18:2(9Z,12Z)/20:4(5Z,8Z,11Z,14Z)/18:2(9Z,12Z)) (SMP28231); Cardiolipin Biosynthesis CL(18:0/18:2(9Z,12Z)/20:4(5Z,8Z,11Z,14Z)/20:4(5Z,8Z,11Z,14Z)) (SMP28232); Cardiolipin Biosynthesis CL(18:0/18:2(9Z,12Z)/22:5(4Z,7Z,10Z,13Z,16Z)/18:0) (SMP28233); Cardiolipin Biosynthesis CL(18:0/18:2(9Z,12Z)/22:5(4Z,7Z,10Z,13Z,16Z)/18:2(9Z,12Z)) (SMP28234); Cardiolipin Biosynthesis CL(18:0/18:2(9Z,12Z)/22:5(4Z,7Z,10Z,13Z,16Z)/22:5(4Z,7Z,10Z,13Z,16Z)) (SMP28235); Cardiolipin Biosynthesis CL(18:0/18:2(9Z,12Z)/22:5(4Z,7Z,10Z,13Z,16Z)/22:5(7Z,10Z,13Z,16Z,19Z)) (SMP28236); Cardiolipin Biosynthesis CL(18:0/18:2(9Z,12Z)/22:5(7Z,10Z,13Z,16Z,19Z)/18:0) (SMP28237); Cardiolipin Biosynthesis CL(18:0/18:2(9Z,12Z)/22:5(7Z,10Z,13Z,16Z,19Z)/18:2(9Z,12Z)) (SMP28238); Cardiolipin Biosynthesis CL(18:0/18:2(9Z,12Z)/22:5(7Z,10Z,13Z,16Z,19Z)/22:5(4Z,7Z,10Z,13Z,16Z)) (SMP28239); Cardiolipin Biosynthesis CL(18:0/18:2(9Z,12Z)/22:5(7Z,10Z,13Z,16Z,19Z)/22:5(7Z,10Z,13Z,16Z,19Z)) (SMP28240); Cardiolipin Biosynthesis CL(18:0/18:2(9Z,12Z)/22:6(4Z,7Z,10Z,13Z,16Z,19Z)/18:0) (SMP28241); Cardiolipin Biosynthesis CL(18:0/18:2(9Z,12Z)/22:6(4Z,7Z,10Z,13Z,16Z,19Z)/18:2(9Z,12Z)) (SMP28242); Cardiolipin Biosynthesis CL(18:0/18:2(9Z,12Z)/22:6(4Z,7Z,10Z,13Z,16Z,19Z)/22:6(4Z,7Z,10Z,13Z,16Z,19Z)) (SMP28243); Cardiolipin Biosynthesis CL(18:0/20:4(5Z,8Z,11Z,14Z)/16:1(9Z)/16:1(9Z)) (SMP28244); Cardiolipin Biosynthesis CL(18:0/20:4(5Z,8Z,11Z,14Z)/16:1(9Z)/18:0) (SMP28245); Cardiolipin Biosynthesis CL(18:0/20:4(5Z,8Z,11Z,14Z)/16:1(9Z)/20:4(5Z,8Z,11Z,14Z)) (SMP28246); Cardiolipin Biosynthesis CL(18:0/20:4(5Z,8Z,11Z,14Z)/18:0/20:4(5Z,8Z,11Z,14Z)) (SMP28247); Cardiolipin Biosynthesis CL(18:0/20:4(5Z,8Z,11Z,14Z)/18:0/22:5(4Z,7Z,10Z,13Z,16Z)) (SMP28248); Cardiolipin Biosynthesis CL(18:0/20:4(5Z,8Z,11Z,14Z)/18:0/22:5(7Z,10Z,13Z,16Z,19Z)) (SMP28249); Cardiolipin Biosynthesis CL(18:0/20:4(5Z,8Z,11Z,14Z)/18:0/22:6(4Z,7Z,10Z,13Z,16Z,19Z)) (SMP28250); Cardiolipin Biosynthesis CL(18:0/20:4(5Z,8Z,11Z,14Z)/18:1(11Z)/18:0) (SMP28251); Cardiolipin Biosynthesis CL(18:0/20:4(5Z,8Z,11Z,14Z)/18:1(11Z)/18:1(11Z)) (SMP28252); Cardiolipin Biosynthesis CL(18:0/20:4(5Z,8Z,11Z,14Z)/18:1(11Z)/18:1(9Z)) (SMP28253); Cardiolipin Biosynthesis CL(18:0/20:4(5Z,8Z,11Z,14Z)/18:1(11Z)/20:4(5Z,8Z,11Z,14Z)) (SMP28254); Cardiolipin Biosynthesis CL(18:0/20:4(5Z,8Z,11Z,14Z)/18:1(9Z)/18:0) (SMP28255); Cardiolipin Biosynthesis CL(18:0/20:4(5Z,8Z,11Z,14Z)/18:1(9Z)/18:1(11Z)) (SMP28256); Cardiolipin Biosynthesis CL(18:0/20:4(5Z,8Z,11Z,14Z)/18:1(9Z)/18:1(9Z)) (SMP28257); Cardiolipin Biosynthesis CL(18:0/20:4(5Z,8Z,11Z,14Z)/18:1(9Z)/20:4(5Z,8Z,11Z,14Z)) (SMP28258); Cardiolipin Biosynthesis CL(18:0/20:4(5Z,8Z,11Z,14Z)/18:2(9Z,12Z)/18:0) (SMP28259); Cardiolipin Biosynthesis CL(18:0/20:4(5Z,8Z,11Z,14Z)/18:2(9Z,12Z)/18:2(9Z,12Z)) (SMP28260); Cardiolipin Biosynthesis CL(18:0/20:4(5Z,8Z,11Z,14Z)/18:2(9Z,12Z)/20:4(5Z,8Z,11Z,14Z)) (SMP28261); Cardiolipin Biosynthesis CL(18:0/20:4(5Z,8Z,11Z,14Z)/20:4(5Z,8Z,11Z,14Z)/16:0) (SMP28262); Cardiolipin Biosynthesis CL(18:0/20:4(5Z,8Z,11Z,14Z)/20:4(5Z,8Z,11Z,14Z)/16:1(9Z)) (SMP28263); Cardiolipin Biosynthesis CL(18:0/20:4(5Z,8Z,11Z,14Z)/20:4(5Z,8Z,11Z,14Z)/18:0) (SMP28264); Cardiolipin Biosynthesis CL(18:0/20:4(5Z,8Z,11Z,14Z)/20:4(5Z,8Z,11Z,14Z)/18:1(11Z)) (SMP28265); Cardiolipin Biosynthesis CL(18:0/20:4(5Z,8Z,11Z,14Z)/20:4(5Z,8Z,11Z,14Z)/18:1(9Z)) (SMP28266); Cardiolipin Biosynthesis CL(18:0/20:4(5Z,8Z,11Z,14Z)/20:4(5Z,8Z,11Z,14Z)/18:2(9Z,12Z)) (SMP28267); Cardiolipin Biosynthesis CL(18:0/20:4(5Z,8Z,11Z,14Z)/20:4(5Z,8Z,11Z,14Z)/20:4(5Z,8Z,11Z,14Z)) (SMP28268); Cardiolipin Biosynthesis CL(18:0/20:4(5Z,8Z,11Z,14Z)/20:4(5Z,8Z,11Z,14Z)/22:5(4Z,7Z,10Z,13Z,16Z)) (SMP28269); Cardiolipin Biosynthesis CL(18:0/20:4(5Z,8Z,11Z,14Z)/20:4(5Z,8Z,11Z,14Z)/22:5(7Z,10Z,13Z,16Z,19Z)) (SMP28270); Cardiolipin Biosynthesis CL(18:0/20:4(5Z,8Z,11Z,14Z)/20:4(5Z,8Z,11Z,14Z)/22:6(4Z,7Z,10Z,13Z,16Z,19Z)) (SMP28271); Cardiolipin Biosynthesis CL(18:0/20:4(5Z,8Z,11Z,14Z)/22:5(4Z,7Z,10Z,13Z,16Z)/18:0) (SMP28272)

Protein: CDP-diacylglycerol--glycerol-3-phosphate 3-phosphatidyltransferase, mitochondrial (gene PGS1, UniProt Q32NB8, HMDBP03388, locus 17q25.3); also called PGP synthase 1, Phosphatidylglycerophosphate synthase 1 (part 7 of 80)